One subsystem of SRR9206234.asm1 (Gibbons-Lab/2021_microbiome_course_data), a genome-scale metabolic model of an organism or community that the file does not name: 16 reactions and 12 genes.
The model file names no subsystems; reactions are grouped by the subsystem or pathway that their identifiers have in BiGG, VMH, KEGG or MetaCyc, so a group may be only a fragment of its pathway.

reaction | equation | compartment | EC | gene rule | PMID
Tetrahydrodipicolinate acetyltransferase | Acetyl-CoA + H2O + 2,3,4,5-Tetrahydrodipicolinate <-> N Acetyl L 2 amino 6 oxopimelate + Coenzyme A | cytosol | 2.3.1.-, 2.3.1.89 | k141_23_124 | -
Acetyl L L diaminopimelate aminotransferase | N Acetyl L 2 amino 6 oxopimelate + L-Glutamate -> N6 Acetyl LL 2 6 diaminopimelate + 2-Oxoglutarate | cytosol | - | k141_86_198 | -
N6 acetyl LL 2 6 diaminoheptanedioate amidohydrolase | N6 Acetyl LL 2 6 diaminopimelate + H2O <-> LL-2,6-Diaminoheptanedioate + Acetate | cytosol | - | - | -
Histidinol phosphate transaminase | L-Glutamate + 3-(Imidazol-4-yl)-2-oxopropyl phosphate <-> 2-Oxoglutarate + L-Histidinol phosphate | cytosol | 2.6.1.9 | k141_25_135 | -
Dihydroxy acid dehydratase  2 3 dihydroxy 3 methylpentanoate | (R)-2,3-Dihydroxy-3-methylpentanoate -> R 2 Oxo 3 methylpentanoate + H2O | cytosol | - | k141_89_311 | -
Isoleucine dehydrogenase | H2O + L-Isoleucine + Nicotinamide adenine dinucleotide <-> R 2 Oxo 3 methylpentanoate + H+ + Nicotinamide adenine dinucleotide - reduced + Ammonium | cytosol | 1.4.1.20, 1.4.1.9 | - | -
Imidazole glycerol 3 phosphate synthase | L-Glutamine + 5-[(5-phospho-1-deoxyribulos-1-ylamino)methylideneamino]-1-(5-phosphoribosyl)imidazole-4-carboxamide -> 5-Amino-1-(5-Phospho-D-ribosyl)imidazole-4-carboxamide + D-erythro-1-(Imidazol-4-yl)glycerol 3-phosphate + L-Glutamate + H+ | cytosol | 2.4.2.-, 4.1.3.- | k141_25_7 or (k141_25_7 and k141_25_9) | -
Imidazolonepropionase | 4-Imidazolone-5-propanoate + H2O -> N-Formimidoyl-L-glutamate | cytosol | 3.5.2.7 | k141_23_18 | -
L methionine S oxide reductase  trdrd | L Methionine S oxide + Reduced thioredoxin -> H2O + L-Methionine + Oxidized thioredoxin | cytosol | 1.8.4.13, 1.8.4.14 | k141_89_108 | -
L methionine R oxide  H2O2 | Hydrogen peroxide + L-Methionine -> H2O + L methionine R oxide | cytosol | - | k141_89_108 | -
L methionine R oxide reductase  trdrd | L methionine R oxide + Reduced thioredoxin -> H2O + L-Methionine + Oxidized thioredoxin | cytosol | - | k141_89_108 | -
Phosphoribosyl AMP cyclohydrolase | H2O + 1-(5-Phosphoribosyl)-AMP -> 1-(5-Phosphoribosyl)-5-[(5-phosphoribosylamino)methylideneamino]imidazole-4-carboxamide | cytosol | 3.5.4.19 | k141_25_6 | -
5 deoxyribos 5 ylhomocysteinase | H2O + S-Ribosyl-L-homocysteine -> L-Homocysteine + D-Ribose | cytosol | 4.4.1.21 | - | -
O succinylhomoserine lyase  methanethiol | Methanethiol + O-Succinyl-L-homoserine -> H+ + L-Methionine + Succinate | cytosol | 4.2.99.9 | k141_89_85 | -
Tryptophanase  L cysteine | L-Cysteine + H2O -> Hydrogen sulfide + Ammonium + Pyruvate | cytosol | 4.4.1.1, 4.4.1.28, 4.4.1.8 | k141_60_20 | -
2 keto 4 methylthiobutyrate transamination | 2-keto-4-methylthiobutyrate + L-Aspartate -> L-Methionine + Oxaloacetate | cytosol | - | k141_64_26 | -

Genes: k141_23_124, k141_86_198, k141_89_311, k141_25_135, k141_25_7, k141_25_9, k141_23_18, k141_89_108, k141_25_6, k141_89_85, k141_60_20, k141_64_26

Subsystem: Amino acids and related molecules